# Sulfur cycle - Candidatus Nitrospira inopinata
KEGG pathway nio01320
Organism: Candidatus Nitrospira inopinata (Prokaryotes > Bacteria > Nitrospirota > Nitrospira)
Projected from a reference pathway through KEGG orthologs, so not all of it need apply to this organism.
Class: Pathway map

Sulfur is one of the six most common chemical elements CHNOPS that constitute living organisms. This map shows a biogeochemical cycle of sulfur compounds and how different microorganisms are responsible for chemical transformations under different environments including atmospheric, hydrospheric and lithospheric environments. Details of chemical reactions and responsible enzymes are shown in map00920 for Sulfur metabolism. Here chemical transformations are represented by KEGG modules, including sulfur reduction from elemental sulfur to hydrogen sulfide by sulfur-reducing bacteria and archaea, sulfide oxidation from hydrogen sulfide to elemental sulfur by sulfur-oxidizing phototrophs, sulfur oxidataion from thiosulfate to sulfate by sulfur-oxidizing chemotrophs, dissimilatory sulfate reduction by sulfate-reducing bacteria and archaea, and assimilatory sulfate reduction by both prokaryotes and eukaryotes excluding animals.

Assimilatory sulfate reduction, sulfate => H2S (module M00176, complete in this genome):
1) Sulfate => Adenylyl sulfate. ATP + Sulfate <=> Diphosphate + Adenylyl sulfate (R00529, EC 2.7.7.4). Catalysed by bifunctional enzyme CysN/CysC: cysNC (NITINOP_1277); sulfate adenylyltransferase subunit 2: cysD (NITINOP_0857), cysD (NITINOP_1276).
2) Adenylyl sulfate => 3'-Phosphoadenylyl sulfate. ATP + Adenylyl sulfate <=> ADP + 3'-Phosphoadenylyl sulfate (R00509, EC 2.7.1.25). Catalysed by adenylylsulfate kinase: cysC (NITINOP_0553), cysC (NITINOP_3115); bifunctional enzyme CysN/CysC: cysNC.
3) 3'-Phosphoadenylyl sulfate => Sulfite. Thioredoxin + 3'-Phosphoadenylyl sulfate <=> Thioredoxin disulfide + Sulfite + Adenosine 3',5'-bisphosphate (R02021, EC 1.8.4.8). Catalysed by phosphoadenosine phosphosulfate reductase: cysH (NITINOP_1274).
4) Sulfite => Hydrogen sulfide. Hydrogen sulfide + 6 Oxidized ferredoxin + 3 H2O <=> Sulfite + 6 Reduced ferredoxin + 6 H+ (R00859, EC 1.8.7.1). Catalysed by sulfite reductase (ferredoxin): NITINOP_1273.

Further reactions:
- Thiosulfate => Tetrathionate. 2 Thiosulfate + 2 Ferricytochrome c <=> Tetrathionate + 2 Ferrocytochrome c (R00029, EC 1.8.2.2). Catalysed by thiosulfate dehydrogenase: NITINOP_0640.
- Hydrogen sulfide => L-Cysteine. O-Acetyl-L-serine + Hydrogen sulfide <=> L-Cysteine + Acetate (R00897, EC 2.5.1.47). Catalysed by cysteine synthase: cysK (NITINOP_3041).

Modules complete in this genome:
- Cysteine biosynthesis, serine => cysteine (M00021)
- Assimilatory sulfate reduction, sulfate => H2S (M00176)
